A KEGG organism pathway
Organism: Pseudorhodoplanes sinuspersici (Prokaryotes > Bacteria > Alphaproteobacteria > Pseudorhodoplanes) (part 1 of 2)
Derived from the reference map by orthology, which does not show that the pathway is active here.

## Reaction sequence 1 (genes listed for only part of it)
Step 1: GTP => Formamidopyrimidine nucleoside triphosphate. GTP + H2O <=> Formamidopyrimidine nucleoside triphosphate (R00428, EC 3.5.4.16). Catalysed by GTP cyclohydrolase IA: CAK95_20800.
Step 2: Formamidopyrimidine nucleoside triphosphate => 2,5-Diaminopyrimidine nucleoside triphosphate. Formamidopyrimidine nucleoside triphosphate + H2O <=> 2,5-Diaminopyrimidine nucleoside triphosphate + Formate (R05046, EC 3.5.4.16). Catalysed by GTP cyclohydrolase IA: CAK95_20800.
Step 3: 2,5-Diaminopyrimidine nucleoside triphosphate <=> 2,5-Diamino-6-(5'-triphosphoryl-3',4'-trihydroxy-2'-oxopentyl)-amino-4-oxopyrimidine (R05048, EC 3.5.4.16). Catalysed by GTP cyclohydrolase IA: CAK95_20800.
Step 4: 2,5-Diamino-6-(5'-triphosphoryl-3',4'-trihydroxy-2'-oxopentyl)-amino-4-oxopyrimidine => 7,8-Dihydroneopterin 3'-triphosphate. 7,8-Dihydroneopterin 3'-triphosphate + H2O <=> 2,5-Diamino-6-(5'-triphosphoryl-3',4'-trihydroxy-2'-oxopentyl)-amino-4-oxopyrimidine (R04639, EC 3.5.4.16). Catalysed by GTP cyclohydrolase IA: CAK95_20800.
Step 5: 7,8-Dihydroneopterin 3'-triphosphate => Dihydroneopterin phosphate. Reaction R04638. No gene is listed for this step.
Step 6: Dihydroneopterin phosphate => 7,8-Dihydroneopterin. Reaction R04621. No gene is listed for this step.
- Alternative to steps 5-6: 7,8-Dihydroneopterin 3'-triphosphate => 7,8-Dihydroneopterin. 7,8-Dihydroneopterin 3'-triphosphate + 3 H2O <=> 7,8-Dihydroneopterin + 3 Orthophosphate (R04620, EC 3.1.3.1). Catalysed by alkaline phosphatase: CAK95_07925; alkaline phosphatase D: CAK95_07930.
Step 7: 7,8-Dihydroneopterin => 6-(Hydroxymethyl)-7,8-dihydropterin. 7,8-Dihydroneopterin <=> Glycolaldehyde + 6-(Hydroxymethyl)-7,8-dihydropterin (R03504, EC 4.1.2.25). Catalysed by 7,8-dihydroneopterin aldolase/epimerase/oxygenase: CAK95_18730.
Step 8: 6-(Hydroxymethyl)-7,8-dihydropterin => 6-Hydroxymethyl-7,8-dihydropterin diphosphate. ATP + 6-(Hydroxymethyl)-7,8-dihydropterin <=> AMP + 6-Hydroxymethyl-7,8-dihydropterin diphosphate (R03503, EC 2.7.6.3). Catalysed by 2-amino-4-hydroxy-6-hydroxymethyldihydropteridine diphosphokinase: CAK95_18725.
Step 9: From the product of step 7: 6-(Hydroxymethyl)-7,8-dihydropterin => Dihydropteroate. 6-(Hydroxymethyl)-7,8-dihydropterin + 4-Aminobenzoate <=> Dihydropteroate + H2O (R03066, EC 2.5.1.15). Catalysed by dihydropteroate synthase: CAK95_18735.
Step 10: From the product of step 8: 6-Hydroxymethyl-7,8-dihydropterin diphosphate => Dihydropteroate. 6-Hydroxymethyl-7,8-dihydropterin diphosphate + 4-Aminobenzoate <=> Diphosphate + Dihydropteroate (R03067, EC 2.5.1.15). Catalysed by dihydropteroate synthase: CAK95_18735.
Step 11: Dihydropteroate => Dihydrofolate. ATP + Dihydropteroate + L-Glutamate <=> ADP + Orthophosphate + Dihydrofolate (R02237, EC 6.3.2.12, 6.3.2.17). Catalysed by dihydrofolate synthase / folylpolyglutamate synthase: CAK95_10975.
Step 12: Dihydrofolate <=> Tetrahydrofolate. Tetrahydrofolate + NAD+ <=> Dihydrofolate + NADH + H+ (R00936, EC 1.5.1.3). Catalysed by dihydrofolate reductase: CAK95_14595. Alternatively: Tetrahydrofolate + NADP+ <=> Dihydrofolate + NADPH + H+ (R00939, EC 1.5.1.3). Catalysed by dihydrofolate reductase: CAK95_14595.

## Reaction sequence 2
Step 1: L-Aspartate => Iminoaspartate. L-Aspartate + NAD+ <=> Iminoaspartate + NADH + H+ (R07410, EC 1.4.1.21). Catalysed by aspartate dehydrogenase: CAK95_26410, CAK95_27285. Alternatively: L-Aspartate + NADP+ <=> Iminoaspartate + NADPH + H+ (R07407, EC 1.4.1.21). Catalysed by aspartate dehydrogenase: CAK95_26410, CAK95_27285.
Step 2: Iminoaspartate => Quinolinate. Quinolinate + 2 H2O + Orthophosphate <=> Iminoaspartate + Glycerone phosphate (R04292, EC 2.5.1.72). Catalysed by quinolinate synthase: CAK95_00475.
Step 3: Quinolinate => Nicotinate D-ribonucleotide. Nicotinate D-ribonucleotide + Diphosphate + CO2 <=> Quinolinate + 5-Phospho-alpha-D-ribose 1-diphosphate (R03348, EC 2.4.2.19). Catalysed by nicotinate-nucleotide pyrophosphorylase (carboxylating): CAK95_00480.
Step 4: Nicotinate D-ribonucleotide => Deamino-NAD+. ATP + Nicotinate D-ribonucleotide <=> Diphosphate + Deamino-NAD+ (R03005, EC 2.7.7.18). Catalysed by nicotinate-nucleotide adenylyltransferase: CAK95_07310.
Step 5: Deamino-NAD+ => NAD+. ATP + Deamino-NAD+ + Ammonia <=> AMP + Diphosphate + NAD+ (R00189, EC 6.3.1.5). Catalysed by NAD+ synthase: CAK95_19940.

## Reaction sequence 3
Step 1: UMP <=> UDP. ATP + UMP <=> ADP + UDP (R00158, EC 2.7.4.22). Catalysed by uridylate kinase: CAK95_22930.
Step 2: UDP <=> UTP. ATP + UDP <=> ADP + UTP (R00156, EC 2.7.4.6). Catalysed by nucleoside-diphosphate kinase: CAK95_25740.
Step 3: UTP => CTP. ATP + UTP + Ammonia <=> ADP + Orthophosphate + CTP (R00571, EC 6.3.4.2). Catalysed by CTP synthase: CAK95_23090. Alternatively: ATP + UTP + L-Glutamine + H2O <=> ADP + Orthophosphate + CTP + L-Glutamate (R00573, EC 6.3.4.2). Catalysed by CTP synthase: CAK95_23090.
Step 4: CTP <=> CDP. ATP + CDP <=> ADP + CTP (R00570, EC 2.7.4.6). Catalysed by nucleoside-diphosphate kinase: CAK95_25740.

## Reaction sequence 4
Step 1: Pantothenate => D-4'-Phosphopantothenate. ATP + Pantothenate <=> ADP + D-4'-Phosphopantothenate (R03018, EC 2.7.1.33). Catalysed by type I pantothenate kinase: CAK95_08790.
Step 2: D-4'-Phosphopantothenate => (R)-4'-Phosphopantothenoyl-L-cysteine. CTP + D-4'-Phosphopantothenate + L-Cysteine <=> CMP + Diphosphate + (R)-4'-Phosphopantothenoyl-L-cysteine (R04231, EC 6.3.2.5). Catalysed by phosphopantothenoylcysteine decarboxylase / phosphopantothenate---cysteine ligase: CAK95_11025.
Step 3: (R)-4'-Phosphopantothenoyl-L-cysteine => Pantetheine 4'-phosphate. (R)-4'-Phosphopantothenoyl-L-cysteine <=> Pantetheine 4'-phosphate + CO2 (R03269, EC 4.1.1.36). Catalysed by phosphopantothenoylcysteine decarboxylase / phosphopantothenate---cysteine ligase: CAK95_11025.
Step 4: Pantetheine 4'-phosphate => Dephospho-CoA. ATP + Pantetheine 4'-phosphate <=> Diphosphate + Dephospho-CoA (R03035, EC 2.7.7.3). Catalysed by pantetheine-phosphate adenylyltransferase: CAK95_22225.
Step 5: Dephospho-CoA => CoA. ATP + Dephospho-CoA <=> ADP + CoA (R00130, EC 2.7.1.24). Catalysed by dephospho-CoA kinase: CAK95_08040.

## Reaction sequence 5
Step 1: Pimeloyl-[acyl-carrier protein] => 8-Amino-7-oxononanoate. Pimeloyl-[acyl-carrier protein] + L-Alanine <=> 8-Amino-7-oxononanoate + Acyl-carrier protein + CO2 (R10124, EC 2.3.1.47). Catalysed by 8-amino-7-oxononanoate synthase: CAK95_12815.
Step 2: New starting compound: Pimeloyl-CoA => 8-Amino-7-oxononanoate. Pimeloyl-CoA + L-Alanine <=> 8-Amino-7-oxononanoate + CoA + CO2 (R03210, EC 2.3.1.47). Catalysed by 8-amino-7-oxononanoate synthase: CAK95_12815.
Step 3: 8-Amino-7-oxononanoate => 7,8-Diaminononanoate. S-Adenosyl-L-methionine + 8-Amino-7-oxononanoate <=> S-Adenosyl-4-methylthio-2-oxobutanoate + 7,8-Diaminononanoate (R03231, EC 2.6.1.62). Catalysed by adenosylmethionine---8-amino-7-oxononanoate aminotransferase: CAK95_12805.
Step 4: 7,8-Diaminononanoate => Dethiobiotin. ATP + 7,8-Diaminononanoate + CO2 <=> ADP + Orthophosphate + Dethiobiotin (R03182, EC 6.3.3.3). Catalysed by dethiobiotin synthetase: CAK95_12810.
Step 5: Dethiobiotin => Biotin. Dethiobiotin + Sulfur donor + 2 S-Adenosyl-L-methionine + 2 e- + 2 H+ <=> Biotin + 2 L-Methionine + 2 5'-Deoxyadenosine (R01078, EC 2.8.1.6). Catalysed by biotin synthase: CAK95_12800.

## Reaction sequence 6
Step 1: GTP => (8S)-3',8-Cyclo-7,8-dihydroguanosine 5'-triphosphate. GTP + S-Adenosyl-L-methionine + Reduced acceptor <=> (8S)-3',8-Cyclo-7,8-dihydroguanosine 5'-triphosphate + 5'-Deoxyadenosine + L-Methionine + Acceptor (R09394, EC 4.1.99.22). Catalysed by GTP 3',8-cyclase: CAK95_19855.
Step 2: (8S)-3',8-Cyclo-7,8-dihydroguanosine 5'-triphosphate => Precursor Z. (8S)-3',8-Cyclo-7,8-dihydroguanosine 5'-triphosphate + H2O <=> Precursor Z + Diphosphate (R11372, EC 4.6.1.17). Catalysed by cyclic pyranopterin monophosphate synthase: CAK95_23040.
Step 3: Precursor Z => Molybdopterin. Precursor Z + 2 Thiocarboxy-[sulfur-carrier protein] <=> Molybdopterin + 2 Sulfur-carrier protein (R09395, EC 2.8.1.12). Catalysed by molybdopterin synthase catalytic subunit: CAK95_01645.
Step 4: Molybdopterin => Adenylated molybdopterin. ATP + Molybdopterin <=> Diphosphate + Adenylated molybdopterin (R09726, EC 2.7.7.75). Catalysed by molybdopterin adenylyltransferase: CAK95_11210.
Step 5: Adenylated molybdopterin => Molybdoenzyme molybdenum cofactor. Adenylated molybdopterin + Molybdate <=> Molybdoenzyme molybdenum cofactor + AMP + H2O (R09735, EC 2.10.1.1). Catalysed by molybdopterin molybdotransferase: CAK95_06540, CAK95_06545, CAK95_06555, CAK95_23035.

## Reaction sequence 7
Step 1: IMP => N6-(1,2-Dicarboxyethyl)-AMP. GTP + IMP + L-Aspartate <=> GDP + Orthophosphate + N6-(1,2-Dicarboxyethyl)-AMP (R01135, EC 6.3.4.4). Catalysed by adenylosuccinate synthase: CAK95_28080.
Step 2: N6-(1,2-Dicarboxyethyl)-AMP => AMP. N6-(1,2-Dicarboxyethyl)-AMP <=> Fumarate + AMP (R01083, EC 4.3.2.2). Catalysed by adenylosuccinate lyase: CAK95_20190.
Step 3: AMP => ADP. ATP + AMP <=> 2 ADP (R00127, EC 2.7.4.3). Catalysed by adenylate kinase: CAK95_21340.
Step 4: ADP => ATP. ATP + NDP <=> ADP + Nucleoside triphosphate (R00331, EC 2.7.4.6). Catalysed by nucleoside-diphosphate kinase: CAK95_25740.

## Reaction sequence 8
Step 1: Tetrahydrofolate => 5,10-Methylenetetrahydrofolate. 5,10-Methylenetetrahydrofolate + Glycine + H2O <=> Tetrahydrofolate + L-Serine (R00945, EC 2.1.2.1). Catalysed by glycine hydroxymethyltransferase: glyA (CAK95_22400).
Step 2: 5,10-Methylenetetrahydrofolate <=> 5,10-Methenyltetrahydrofolate. 5,10-Methylenetetrahydrofolate + NADP+ <=> 5,10-Methenyltetrahydrofolate + NADPH (R01220, EC 1.5.1.5). Catalysed by methylenetetrahydrofolate dehydrogenase (NADP+) / methenyltetrahydrofolate cyclohydrolase: CAK95_08660, CAK95_28505.
Step 3: 5,10-Methenyltetrahydrofolate <=> 10-Formyltetrahydrofolate. 5,10-Methenyltetrahydrofolate + H2O <=> 10-Formyltetrahydrofolate + H+ (R01655, EC 3.5.4.9). Catalysed by methylenetetrahydrofolate dehydrogenase (NADP+) / methenyltetrahydrofolate cyclohydrolase: CAK95_08660, CAK95_28505.
Step 4: 10-Formyltetrahydrofolate => Tetrahydrofolate. Tetrahydrofolate + Formate + ATP <=> ADP + Orthophosphate + 10-Formyltetrahydrofolate (R00943, EC 6.3.4.3). Catalysed by formate--tetrahydrofolate ligase: CAK95_12745.

## Reaction sequence 9
Step 1: L-Glutamate => gamma-L-Glutamyl-L-cysteine. ATP + L-Glutamate + L-Cysteine <=> ADP + Orthophosphate + gamma-L-Glutamyl-L-cysteine (R00894, EC 6.3.2.2). Catalysed by glutamate---cysteine ligase: CAK95_05375.
Step 2: gamma-L-Glutamyl-L-cysteine => Glutathione. ATP + gamma-L-Glutamyl-L-cysteine + Glycine <=> ADP + Orthophosphate + Glutathione (R00497, EC 6.3.2.3). Catalysed by glutathione synthase: CAK95_08820.

## Reaction sequence 10 (genes listed for only part of it)
Step 1: Octanoyl-[acp] => [Lipoyl-carrier protein E2]-N6-octanoyl-L-lysine. Reaction R12427. No gene is listed for this step.
Step 2: [Lipoyl-carrier protein E2]-N6-octanoyl-L-lysine => Enzyme N6-(dihydrolipoyl)lysine. [Lipoyl-carrier protein E2]-N6-octanoyl-L-lysine + [Fe-S] cluster scaffold protein carrying a [4Fe-4S]2+ cluster + 2 S-Adenosyl-L-methionine + 2 Reduced [2Fe-2S] ferredoxin + 8 H+ <=> Enzyme N6-(dihydrolipoyl)lysine + [Fe-S] cluster scaffold protein + 2 Hydrogen sulfide + 4 Fe2+ + 2 L-Methionine + 2 5'-Deoxyadenosine + 2 Oxidized [2Fe-2S] ferredoxin (R12423, EC 2.8.1.8). Catalysed by lipoyl synthase: CAK95_23190.
Step 3: From the substrate of step 1: Octanoyl-[acp] => [Glycine cleavage system H]-N6-octanoyl-L-lysine. Reaction R12428. No gene is listed for this step.
Step 4: [Glycine cleavage system H]-N6-octanoyl-L-lysine => Dihydrolipoylprotein. [Glycine cleavage system H]-N6-octanoyl-L-lysine + [Fe-S] cluster scaffold protein carrying a [4Fe-4S]2+ cluster + 2 S-Adenosyl-L-methionine + 2 Reduced [2Fe-2S] ferredoxin + 8 H+ <=> Dihydrolipoylprotein + [Fe-S] cluster scaffold protein + 2 Hydrogen sulfide + 4 Fe2+ + 2 L-Methionine + 2 5'-Deoxyadenosine + 2 Oxidized [2Fe-2S] ferredoxin (R12424, EC 2.8.1.8). Catalysed by lipoyl synthase: CAK95_23190.

## Reaction sequence 11 (genes listed for only part of it)
Step 1: L-Glutamate => L-Glutamyl-tRNA(Glu). tRNA(Glu) + L-Glutamate + ATP <=> L-Glutamyl-tRNA(Glu) + Diphosphate + AMP (R05578, EC 6.1.1.17). Catalysed by glutamyl-tRNA synthetase: CAK95_23015.
Step 2: L-Glutamyl-tRNA(Glu) => (S)-4-Amino-5-oxopentanoate. Reaction R04109. No gene is listed for this step.
Step 3: (S)-4-Amino-5-oxopentanoate => 5-Aminolevulinate. 5-Aminolevulinate <=> (S)-4-Amino-5-oxopentanoate (R02272, EC 5.4.3.8). Catalysed by glutamate-1-semialdehyde 2,1-aminomutase: CAK95_00720, CAK95_20460.
Step 4: 5-Aminolevulinate => Porphobilinogen. 2 5-Aminolevulinate <=> Porphobilinogen + 2 H2O (R00036, EC 4.2.1.24). Catalysed by porphobilinogen synthase: CAK95_22365.
Step 5: Porphobilinogen => Hydroxymethylbilane. 4 Porphobilinogen + H2O <=> Hydroxymethylbilane + 4 Ammonia (R00084, EC 2.5.1.61). Catalysed by hydroxymethylbilane synthase: CAK95_08425.
Step 6: Hydroxymethylbilane => Uroporphyrinogen III. Hydroxymethylbilane <=> Uroporphyrinogen III + H2O (R03165, EC 4.2.1.75). Catalysed by uroporphyrinogen-III synthase: CAK95_08420.
Step 7: Uroporphyrinogen III => Coproporphyrinogen III. Uroporphyrinogen III <=> Coproporphyrinogen III + 4 CO2 (R03197, EC 4.1.1.37). Catalysed by uroporphyrinogen decarboxylase: CAK95_08055.
Step 8: Coproporphyrinogen III => Protoporphyrinogen IX. Coproporphyrinogen III + Oxygen <=> Protoporphyrinogen IX + 2 CO2 + 2 H2O (R03220, EC 1.3.3.3). Catalysed by coproporphyrinogen III oxidase: CAK95_00575.
Step 9: Protoporphyrinogen IX => Protoporphyrin. Protoporphyrinogen IX + 3 Acceptor <=> Protoporphyrin + 3 Reduced acceptor (R12605, EC 1.3.99.-). Catalysed by protoporphyrinogen IX oxidase: CAK95_08065.
Step 10: Protoporphyrin => Heme. Protoporphyrin + Fe2+ <=> Heme + 2 H+ (R00310, EC 4.98.1.1). Catalysed by protoporphyrin/coproporphyrin ferrochelatase: CAK95_16395.

## Reaction sequence 12 (genes listed for only part of it)
Step 1: GTP => 2,5-Diamino-6-(5-phospho-D-ribosylamino)pyrimidin-4(3H)-one. GTP + 4 H2O <=> Formate + 2,5-Diamino-6-(5-phospho-D-ribosylamino)pyrimidin-4(3H)-one + 2 Orthophosphate (R00425, EC 3.5.4.25). Catalysed by 3,4-dihydroxy 2-butanone 4-phosphate synthase / GTP cyclohydrolase II: CAK95_15880.
Step 2: 2,5-Diamino-6-(5-phospho-D-ribosylamino)pyrimidin-4(3H)-one => 5-Amino-6-(5'-phosphoribosylamino)uracil. 2,5-Diamino-6-(5-phospho-D-ribosylamino)pyrimidin-4(3H)-one + H2O <=> 5-Amino-6-(5'-phosphoribosylamino)uracil + Ammonia (R03459, EC 3.5.4.26). Catalysed by diaminohydroxyphosphoribosylaminopyrimidine deaminase / 5-amino-6-(5-phosphoribosylamino)uracil reductase: CAK95_22410.
Step 3: 5-Amino-6-(5'-phosphoribosylamino)uracil => 5-Amino-6-(5'-phospho-D-ribitylamino)uracil. 5-Amino-6-(5'-phospho-D-ribitylamino)uracil + NADP+ <=> 5-Amino-6-(5'-phosphoribosylamino)uracil + NADPH + H+ (R03458, EC 1.1.1.193). Catalysed by diaminohydroxyphosphoribosylaminopyrimidine deaminase / 5-amino-6-(5-phosphoribosylamino)uracil reductase: CAK95_22410.
Step 4: 5-Amino-6-(5'-phospho-D-ribitylamino)uracil => 5-Amino-6-(1-D-ribitylamino)uracil. Reaction R07280. No gene is listed for this step.
Step 5: New starting compound: D-Ribulose 5-phosphate => L-3,4-Dihydroxybutan-2-one 4-phosphate. D-Ribulose 5-phosphate <=> L-3,4-Dihydroxybutan-2-one 4-phosphate + Formate (R07281, EC 4.1.99.12). Catalysed by 3,4-dihydroxy 2-butanone 4-phosphate synthase / GTP cyclohydrolase II: CAK95_15880.
Step 6: 5-Amino-6-(1-D-ribitylamino)uracil + L-3,4-Dihydroxybutan-2-one 4-phosphate => 6,7-Dimethyl-8-(D-ribityl)lumazine. 5-Amino-6-(1-D-ribitylamino)uracil + L-3,4-Dihydroxybutan-2-one 4-phosphate <=> 6,7-Dimethyl-8-(D-ribityl)lumazine + 2 H2O + Orthophosphate (R04457, EC 2.5.1.78). Catalysed by 6,7-dimethyl-8-ribityllumazine synthase: CAK95_22420.
Step 7: 6,7-Dimethyl-8-(D-ribityl)lumazine => Riboflavin. 2 6,7-Dimethyl-8-(D-ribityl)lumazine <=> Riboflavin + 5-Amino-6-(1-D-ribitylamino)uracil (R00066, EC 2.5.1.9). Catalysed by riboflavin synthase: CAK95_22415.
Step 8: Riboflavin => FMN. ATP + Riboflavin <=> ADP + FMN (R00549, EC 2.7.1.26). Catalysed by riboflavin kinase / FMN adenylyltransferase: CAK95_13280.
Step 9: FMN => FAD. ATP + FMN <=> Diphosphate + FAD (R00161, EC 2.7.7.2). Catalysed by riboflavin kinase / FMN adenylyltransferase: CAK95_13280.

## Reaction sequence 13 (genes listed for only part of it)
Step 1: Malonyl-[acyl-carrier protein] => Malonyl-[acp] methyl ester. Reaction R09543. No gene is listed for this step.
Step 2: Malonyl-[acp] methyl ester => 3-Ketoglutaryl-[acp] methyl ester. Malonyl-[acp] methyl ester + Malonyl-[acyl-carrier protein] <=> 3-Ketoglutaryl-[acp] methyl ester + CO2 + Acyl-carrier protein (R10115, EC 2.3.1.179, 2.3.1.41). Catalysed by 3-oxoacyl-[acyl-carrier-protein] synthase I: CAK95_09095; 3-oxoacyl-[acyl-carrier-protein] synthase II: CAK95_20135, CAK95_20140, CAK95_25850.
Step 3: 3-Ketoglutaryl-[acp] methyl ester => 3-Hydroxyglutaryl-[acp] methyl ester. 3-Ketoglutaryl-[acp] methyl ester + NADPH + H+ <=> 3-Hydroxyglutaryl-[acp] methyl ester + NADP+ (R10116, EC 1.1.1.100). Catalysed by 3-oxoacyl-[acyl-carrier protein] reductase: CAK95_01565, CAK95_05190, CAK95_09925, CAK95_17065, CAK95_17930, CAK95_25860, CAK95_28230, CAK95_28320.
Step 4: 3-Hydroxyglutaryl-[acp] methyl ester => Enoylglutaryl-[acp] methyl ester. 3-Hydroxyglutaryl-[acp] methyl ester <=> Enoylglutaryl-[acp] methyl ester + H2O (R10117, EC 4.2.1.59). Catalysed by 3-hydroxyacyl-[acyl-carrier-protein] dehydratase: CAK95_20145, CAK95_22970.
Step 5: Enoylglutaryl-[acp] methyl ester => Glutaryl-[acp] methyl ester. Enoylglutaryl-[acp] methyl ester + NADPH + H+ <=> Glutaryl-[acp] methyl ester + NADP+ (R10118, EC 1.3.1.10). Catalysed by enoyl-[acyl-carrier protein] reductase I: CAK95_09105, CAK95_15865.
Step 6: Glutaryl-[acp] methyl ester => 3-Ketopimeloyl-[acp] methyl ester. Glutaryl-[acp] methyl ester + Malonyl-[acyl-carrier protein] <=> 3-Ketopimeloyl-[acp] methyl ester + CO2 + Acyl-carrier protein (R10119, EC 2.3.1.179, 2.3.1.41). Catalysed by 3-oxoacyl-[acyl-carrier-protein] synthase I: CAK95_09095; 3-oxoacyl-[acyl-carrier-protein] synthase II: CAK95_20135, CAK95_20140, CAK95_25850.
Step 7: 3-Ketopimeloyl-[acp] methyl ester => 3-Hydroxypimeloyl-[acp] methyl ester. 3-Ketopimeloyl-[acp] methyl ester + NADPH + H+ <=> 3-Hydroxypimeloyl-[acp] methyl ester + NADP+ (R10120, EC 1.1.1.100). Catalysed by 3-oxoacyl-[acyl-carrier protein] reductase: CAK95_01565, CAK95_05190, CAK95_09925, CAK95_17065, CAK95_17930, CAK95_25860, CAK95_28230, CAK95_28320.
Step 8: 3-Hydroxypimeloyl-[acp] methyl ester => Enoylpimeloyl-[acp] methyl ester. 3-Hydroxypimeloyl-[acp] methyl ester <=> Enoylpimeloyl-[acp] methyl ester + H2O (R10121, EC 4.2.1.59). Catalysed by 3-hydroxyacyl-[acyl-carrier-protein] dehydratase: CAK95_20145, CAK95_22970.
Step 9: Enoylpimeloyl-[acp] methyl ester => Pimeloyl-[acyl-carrier protein] methyl ester. Enoylpimeloyl-[acp] methyl ester + NADPH + H+ <=> Pimeloyl-[acyl-carrier protein] methyl ester + NADP+ (R10122, EC 1.3.1.10). Catalysed by enoyl-[acyl-carrier protein] reductase I: CAK95_09105, CAK95_15865.
Step 10: Pimeloyl-[acyl-carrier protein] methyl ester => Pimeloyl-[acyl-carrier protein]. Reaction R09725. No gene is listed for this step.

The pathway described above: Biosynthesis of cofactors - Pseudorhodoplanes sinuspersici
KEGG pathway psin01240
Class: Pathway map
